Nucleotide Salvage Pathway in an organism or community that the file does not name
Subsystem of SRR9205543.asm1 (Gibbons-Lab/2021_microbiome_course_data), a genome-scale metabolic model of an organism or community that the file does not name. It holds 128 reactions and 64 genes.
The model file names no subsystems; reactions are grouped by the subsystem or pathway that their identifiers have in BiGG, VMH, KEGG or MetaCyc, so a group may be only a fragment of its pathway.

- 2',3'-Cyclic UMP + H2O → 3 UMP + H+ in the periplasm. 2',3'-cyclic-nucleotide phosphodiesterase (UMP) (periplasm) (EC 3.1.4.16), encoded by k141_11_56.
- 3 UMP + H2O → Phosphate + Uridine in the periplasm. 3'-nucleotidase (UMP) (periplasm) (EC 3.1.3.6), encoded by k141_11_56.
- 2',3'-Cyclic CMP + H2O → 3 CMP + H+ in the periplasm. 2',3'-cyclic-nucleotide phosphodiesterase (CMP) (periplasm) (EC 3.1.4.16), encoded by k141_11_56.
- 3 CMP + H2O → Cytidine + Phosphate in the periplasm. 3'-nucleotidase (CMP) (periplasm) (EC 3.1.3.6), encoded by k141_11_56.
- 2',3'-Cyclic AMP + H2O → 3 AMP + H+ in the periplasm. 2',3'-cyclic-nucleotide phosphodiesterase (AMP) (periplasm) (EC 3.1.4.16), encoded by k141_11_56.
- 3 AMP + H2O → Adenosine + Phosphate in the periplasm. 3'-nucleotidase (AMP) (periplasm) (EC 3.1.3.6), encoded by k141_11_56.
- 2',3'-Cyclic GMP + H2O → Guanosine 3 phosphate + H+ in the periplasm. 2',3'-cyclic-nucleotide phosphodiesterase (GMP) (periplasm) (EC 3.1.4.16), encoded by k141_11_56.
- Guanosine 3 phosphate + H2O → Guanosine + Phosphate in the periplasm. 3'-nucleotidase (GMP) (periplasm) (EC 3.1.3.6), encoded by k141_11_56.
- AMP + ATP ⇌ 2 ADP in the cytosol. Adenylate kinase (EC 2.7.4.3), encoded by k141_89_150.
- AMP + GTP ⇌ ADP + GDP in the cytosol. Adentylate kinase (GTP) (EC 2.7.4.10, 2.7.4.4), encoded by k141_89_150.
- ATP → CAMP + Diphosphate in the cytosol. Adenylate cyclase (EC 4.6.1.1), no gene assigned.
- CAMP + H2O → AMP + H+ in the cytosol. 3',5'-cyclic-nucleotide phosphodiesterase (EC 3.1.4.17, 3.1.4.53), encoded by k141_76_12.
- ADPribose + H2O → AMP + 2 H+ + Alpha-D-Ribose 5-phosphate in the cytosol. ADPribose diphosphatase (EC 3.6.1.13), encoded by k141_39_62.
- AMP + H2O → Adenine + Alpha-D-Ribose 5-phosphate in the cytosol. AMP nucleosidase (EC 3.2.2.4), encoded by k141_87_22.
- Adenine + 5-Phospho-alpha-D-ribose 1-diphosphate → AMP + Diphosphate in the cytosol. Adenine phosphoribosyltransferase (EC 2.4.2.7, 2.4.2.8), encoded by k141_25_23 or k141_29_266 or k141_79_11 or k141_89_149.
- Adenosine + Phosphate ⇌ Adenine + Alpha-D-Ribose 1-phosphate in the cytosol. Purine-nucleoside phosphorylase (Adenosine) (EC 2.4.2.1), encoded by k141_72_103 or k141_74_4.
- Deoxyadenosine + Phosphate ⇌ 2-Deoxy-D-ribose 1-phosphate + Adenine in the cytosol. Purine-nucleoside phosphorylase (Deoxyadenosine) (EC 2.4.2.1), encoded by k141_72_103 or k141_74_4.
- Deoxyuridine + Phosphate ⇌ 2-Deoxy-D-ribose 1-phosphate + Uracil in the cytosol. Deoxyuridine phosphorylase (EC 2.4.2.1, 2.4.2.2, 2.4.2.3, 2.4.2.4), encoded by k141_72_103 or k141_74_4.
- Deoxyguanosine + Phosphate ⇌ 2-Deoxy-D-ribose 1-phosphate + Guanine in the cytosol. Purine-nucleoside phosphorylase (Deoxyguanosine) (EC 2.4.2.1, 2.4.2.4), encoded by k141_72_103 or k141_74_4.
- Deoxyinosine + Phosphate ⇌ 2-Deoxy-D-ribose 1-phosphate + Hypoxanthine in the cytosol. Purine-nucleoside phosphorylase (Deoxyinosine) (EC 2.4.2.1, 2.4.2.4), encoded by k141_72_103 or k141_74_4.
- Phosphate + Thymidine ⇌ 2-Deoxy-D-ribose 1-phosphate + Thymine in the cytosol. Thymidine phosphorylase (EC 2.4.2.2, 2.4.2.4), encoded by k141_74_4.
- Hypoxanthine + 5-Phospho-alpha-D-ribose 1-diphosphate → IMP + Diphosphate in the cytosol. Hypoxanthine phosphoribosyltransferase (Hypoxanthine) (EC 2.4.2.8), encoded by k141_89_149.
- H2O + IMP → Inosine + Phosphate in the cytosol. 5'-nucleotidase (IMP) (EC 3.1.3.5, 3.1.3.99), encoded by k141_11_56 or k141_29_213 or k141_29_30.
- Inosine + Phosphate ⇌ Hypoxanthine + Alpha-D-Ribose 1-phosphate in the cytosol. Purine-nucleoside phosphorylase (Inosine) (EC 2.4.2.1, 2.4.2.15), encoded by k141_72_103 or k141_74_4.
- Guanosine + Phosphate ⇌ Guanine + Alpha-D-Ribose 1-phosphate in the cytosol. Purine-nucleoside phosphorylase (Guanosine) (EC 2.4.2.1, 2.4.2.15), encoded by k141_72_103 or k141_74_4.
- Guanine + H2O + H+ → Ammonium + Xanthine in the cytosol. Guanine deaminase (EC 3.5.4.3), encoded by k141_23_337 or k141_65_11.
- Phosphate + Xanthosine ⇌ Alpha-D-Ribose 1-phosphate + Xanthine in the cytosol. Purine-nucleoside phosphorylase (Xanthosine) (EC 2.4.2.-, 2.4.2.1), encoded by k141_74_4.
- 5-Phospho-alpha-D-ribose 1-diphosphate + Xanthine → Diphosphate + Xanthosine 5'-phosphate in the cytosol. Xanthine phosphoribosyltransferase (EC 2.4.2.22, 2.4.2.8), encoded by k141_25_23 or k141_89_149.
- H2O + Xanthosine 5'-phosphate → Phosphate + Xanthosine in the cytosol. 5'-nucleotidase (XMP) (EC 3.1.3.5), encoded by k141_11_56 or k141_29_213 or k141_29_30 or k141_50_93.
- Guanine + 5-Phospho-alpha-D-ribose 1-diphosphate → GMP + Diphosphate in the cytosol. Guanine phosphoribosyltransferase (EC 2.4.2.22, 2.4.2.7, 2.4.2.8), encoded by k141_29_266 or k141_79_11 or k141_89_149.
- ATP + GMP ⇌ ADP + GDP in the cytosol. Guanylate kinase (GMP:ATP) (EC 2.7.4.8), encoded by k141_74_220.
- GMP + H2O → Guanosine + Phosphate in the cytosol. 5'-nucleotidase (GMP) (EC 3.1.3.5), encoded by k141_11_56 or k141_29_213 or k141_29_30 or k141_50_93.
- 5,6-dihydrouracil + NAD+ ⇌ H+ + NADH + Uracil in the cytosol. Dihydrouracil dehydrogenase (NAD) (EC 1.3.1.1), encoded by k141_89_53.
- 5-Phospho-alpha-D-ribose 1-diphosphate + Uracil → Diphosphate + UMP in the cytosol. Uracil phosphoribosyltransferase (EC 2.4.2.9), encoded by k141_46_98.
- H2O + UMP → Phosphate + Uridine in the cytosol. 5'-nucleotidase (UMP) (EC 3.1.3.5), encoded by k141_11_56 or k141_29_213 or k141_29_30 or k141_50_93.
- ATP + Uridine → ADP + H+ + UMP in the cytosol. Uridine kinase  ATPUridine (EC 2.7.1.213, 2.7.1.48), encoded by k141_46_22 or k141_71_146.
- ATP + UMP ⇌ ADP + UDP in the cytosol. UMP kinase (EC 2.7.4.14, 2.7.4.22, 2.7.4.4), encoded by k141_29_120 or k141_74_257 or k141_89_51 or (k141_29_120 and k141_74_257).
- GTP + Uridine → GDP + H+ + UMP in the cytosol. Uridine kinase (GTP:Uridine) (EC 2.7.1.48), encoded by k141_46_22 or k141_71_146.
- 2 ATP + H+ → P1,P4-Bis(5'-adenosyl) tetraphosphate + Diphosphate in the cytosol. Ap4A synthetase (EC 2.7.7), encoded by k141_6_78 or k141_74_318.
- P1,P4-Bis(5'-adenosyl) tetraphosphate + H2O → 2 ADP + 2 H+ in the cytosol. Ap4A hydrolase (EC 3.6.1.41), no gene assigned.
- ATP + H2O + H+ → ITP + Ammonium in the cytosol. ATP amine hydrolysis (spontaneous) (EC 3.5.4.17, 3.5.4.18), spontaneous (no gene).
- AMP + ITP ⇌ ADP + IDP in the cytosol. Adentylate kinase (ITP), encoded by k141_89_150.
- H2O + ITP → H+ + IDP + Phosphate in the cytosol. Nucleoside-triphosphatase (ITP) (EC 3.6.1.5), encoded by k141_29_123.
- H2O + ITP → H+ + IMP + Diphosphate in the cytosol. Nucleoside triphosphate pyrophosphorylase (itp) (EC 3.6.1.-, 3.6.1.8, 3.6.1.9), encoded by k141_45_50 or k141_89_88.
- Cytosine + H2O + H+ → Ammonium + Uracil in the cytosol. Cytosine deaminase (EC 3.5.4.1), encoded by k141_29_111.
- ATP + CMP ⇌ ADP + CDP in the cytosol. Cytidylate kinase (CMP) (EC 2.7.4.14, 2.7.4.25), encoded by k141_74_257 or k141_89_51.
- ATP + CDP ⇌ ADP + CTP in the cytosol. Nucleoside-diphosphate kinase (ATP:CDP) (EC 2.7.4.6), encoded by k141_40_33 or k141_89_150.
- CTP + H2O → CDP + H+ + Phosphate in the cytosol. Nucleoside-triphosphatase (CTP) (EC 3.6.1.15, 3.6.1.5), encoded by k141_29_123.
- CDP + H+ + Phosphoenolpyruvate → CTP + Pyruvate in the cytosol. Pyruvate kinase(4) (EC 2.7.1.40), encoded by k141_46_131.
- CTP + H2O → CMP + H+ + Diphosphate in the cytosol. Nucleoside triphosphate pyrophosphorylase (ctp) (EC 3.6.1.65, 3.6.1.8, 3.6.1.9), encoded by k141_39_62 or k141_89_88.
- CTP + Reduced thioredoxin → DCTP + H2O + Oxidized thioredoxin in the cytosol. Ribonucleoside triphosphate reductase  CTP (EC 1.17.4.2), encoded by k141_29_106 or k141_74_203.
- DCTP + H2O + H+ → DUTP + Ammonium in the cytosol. DCTP deaminase (EC 3.5.4.13), encoded by k141_89_11.
- DUTP + H2O → DUMP + H+ + Diphosphate in the cytosol. DUTP diphosphatase (EC 3.6.1.-, 3.6.1.23, 3.6.1.9), encoded by k141_88_151 or k141_89_88.
- DUMP + H2O → Deoxyuridine + Phosphate in the cytosol. 5'-nucleotidase (dUMP) (EC 3.1.3.5, 3.1.3.89), encoded by k141_11_56.
- ATP + Deoxyuridine → ADP + DUMP + H+ in the cytosol. Deoxyuridine kinase (ATP:Deoxyuridine) (EC 2.7.1.145, 2.7.1.21), encoded by k141_29_149.
- DUMP + 5,10-Methylenetetrahydrofolate → 7,8-Dihydrofolate + DTMP in the cytosol. Thymidylate synthase (EC 2.1.1.45), encoded by k141_74_245.
- ATP + DTMP ⇌ ADP + DTDP in the cytosol. DTMP kinase (EC 2.7.4.12, 2.7.4.13, 2.7.4.9), no gene assigned.
- ATP + DTDP ⇌ ADP + DTTP in the cytosol. Nucleoside-diphosphate kinase (ATP:dTDP) (EC 2.7.4.6), encoded by k141_40_33 or k141_89_150.
- DTTP + H2O → DTMP + H+ + Diphosphate in the cytosol. Nucleoside triphosphate pyrophosphorylase (dttp) (EC 3.6.1.19, 3.6.1.9), encoded by k141_71_60 or k141_89_88.
- DTMP + H2O → Phosphate + Thymidine in the cytosol. 5'-nucleotidase (dTMP) (EC 3.1.3.35, 3.1.3.5, 3.1.3.89), encoded by k141_11_56 or k141_29_30 or k141_50_93.
- ATP + Thymidine → ADP + DTMP + H+ in the cytosol. Thymidine kinase (ATP:thymidine) (EC 2.7.1.145, 2.7.1.21), encoded by k141_29_149.
- ATP + DUMP ⇌ ADP + DUDP in the cytosol. Uridylate kinase (dUMP) (EC 2.7.4.13, 2.7.4.4, 2.7.4.9), encoded by k141_29_120 or k141_74_257.
- ATP + DUDP ⇌ ADP + DUTP in the cytosol. Nucleoside-diphosphate kinase (ATP:dUDP) (EC 2.7.4.6), encoded by k141_40_33 or k141_89_150.
- ATP + DCDP ⇌ ADP + DCTP in the cytosol. Nucleoside-diphosphate kinase (ATP:dCDP) (EC 2.7.4.6), encoded by k141_40_33 or k141_89_150.
- DCTP + H2O → DCMP + H+ + Diphosphate in the cytosol. Nucleoside triphosphate pyrophosphorylase (dctp) (EC 3.6.1.12, 3.6.1.65, 3.6.1.9), encoded by k141_39_62 or k141_89_88.
- ATP + DCMP ⇌ ADP + DCDP in the cytosol. Cytidylate kinase (dCMP) (EC 2.7.4.13, 2.7.4.14, 2.7.4.25), encoded by k141_74_257.
- DCMP + H2O → Deoxycytidine + Phosphate in the cytosol. 5'-nucleotidase (dCMP) (EC 3.1.3.5, 3.1.3.89), encoded by k141_11_56 or k141_29_30 or k141_50_93.
- Deoxycytidine + H2O + H+ → Deoxyuridine + Ammonium in the cytosol. Deoxycytidine deaminase (EC 3.5.4.5), encoded by k141_89_11.
- CTP + Flavodoxin (reduced) - obsolete → DCTP + Flavodoxin (oxidized) - obsolete + H2O in the cytosol. Ribonucleoside-triphosphate reductase (CTP) (flavodoxin), encoded by (k141_23_333 and k141_74_203) or (k141_6_136 and k141_74_203) or (k141_23_333 and k141_74_203 and k141_74_204) or (k141_6_136 and k141_74_203 and k141_74_204).
- CDP + Reduced thioredoxin → DCDP + H2O + Oxidized thioredoxin in the cytosol. Ribonucleoside-diphosphate reductase (CDP) (EC 1.17.4.1), encoded by k141_29_106 or k141_6_159 or k141_74_336 or (k141_29_106 and k141_6_159) or (k141_39_161 and k141_6_159) or (k141_6_140 and k141_6_159) or (k141_6_159 and k141_6_160).
- CDP + Glutaredoxin (reduced) → DCDP + Glutaredoxin (oxidized) + H2O in the cytosol. Ribonucleoside-diphosphate reductase (CDP) (glutaredoxin), encoded by k141_6_159.
- 2 GTP → Cyclic diguanosine monophosphate + 2 Diphosphate in the cytosol. Diguanylate cyclase, encoded by k141_15_58 or k141_29_193 or k141_38_10 or k141_6_128 or k141_72_100.
- GTP + 2 H2O → GMP + 2 H+ + 2 Phosphate in the cytosol. GTP diphosphohydrolase (EC 3.6.1.5), encoded by k141_29_36.
- GTP + H2O + H+ → Ammonium + XTP in the cytosol. GTP amine hydrolysis (spontaneous), spontaneous (no gene).
- H2O + XTP → H+ + Diphosphate + Xanthosine 5'-phosphate in the cytosol. Nucleoside triphosphate pyrophosphorylase (xtp) (EC 3.6.1.-, 3.6.1.66), encoded by k141_45_50 or k141_89_88.
- GTP → 3',5'-Cyclic GMP + Diphosphate in the cytosol. Guanylate cyclase (EC 4.6.1.1, 4.6.1.2), encoded by k141_6_87.
- 3',5'-Cyclic GMP + H2O → GMP + H+ in the cytosol. 3',5'-cyclic-nucleotide phosphodiesterase (EC 3.1.4.17, 3.1.4.35), encoded by k141_76_12.
- 5-Phosphoguanylyl(3->5)guanosine + H2O → 2 GMP + H+ in the cytosol. Linear diguanylate phosphodiesterase, no gene assigned.
- ATP + GDP ⇌ ADP + GTP in the cytosol. Nucleoside-diphosphate kinase (ATP:GDP) (EC 2.7.4.6), encoded by k141_40_33 or k141_89_150.
- ATP + UDP ⇌ ADP + UTP in the cytosol. Nucleoside-diphosphate kinase (ATP:UDP) (EC 2.7.4.6), encoded by k141_40_33 or k141_89_150.
- H2O + UTP → H+ + Diphosphate + UMP in the cytosol. Nucleoside triphosphate pyrophosphorylase (utp) (EC 3.6.1.8, 3.6.1.9), encoded by k141_71_60 or k141_89_88.
- Reduced thioredoxin + UTP → DUTP + H2O + Oxidized thioredoxin in the cytosol. Ribonucleoside triphosphate reductase  UTP (EC 1.17.4.2), encoded by k141_29_106 or k141_74_203.
- Flavodoxin (reduced) - obsolete + UTP → DUTP + Flavodoxin (oxidized) - obsolete + H2O in the cytosol. Ribonucleoside-triphosphate reductase (UTP) (flavodoxin), encoded by (k141_23_333 and k141_74_203) or (k141_6_136 and k141_74_203) or (k141_23_333 and k141_74_203 and k141_74_204) or (k141_6_136 and k141_74_203 and k141_74_204).
- ATP + H+ + Nicotinate D-ribonucleotide ⇌ Deamino-NAD+ + Diphosphate in the cytosol. Nicotinate-nucleotide adenylyltransferase (EC 2.7.7.1, 2.7.7.18), encoded by k141_74_221.
- H2O + Xanthosine 5'-phosphate → Phosphate + Xanthosine in the periplasm. 5'-nucleotidase (XMP) (EC 3.1.3.5), encoded by k141_29_212.
- H2O + IMP → Inosine + Phosphate in the periplasm. 5'-nucleotidase (IMP) (EC 3.1.3.5, 3.1.3.99), encoded by k141_29_212.
- DIMP C10H12N4O7P + H2O → Deoxyinosine + Phosphate in the periplasm. 5'-nucleotidase (dIMP) (periplasm), encoded by k141_29_212.
- DUMP + H2O → Deoxyuridine + Phosphate in the periplasm. 5'-nucleotidase (dUMP) (EC 3.1.3.5, 3.1.3.89), encoded by k141_29_212.
- H2O + UMP → Phosphate + Uridine in the periplasm. 5'-nucleotidase (UMP) (EC 3.1.3.5), encoded by k141_29_212.
- DCMP + H2O → Deoxycytidine + Phosphate in the periplasm. 5'-nucleotidase (dCMP) (EC 3.1.3.5, 3.1.3.89), encoded by k141_29_212.
- CMP + H2O → Cytidine + Phosphate in the cytosol. 5'-nucleotidase (CMP) (EC 3.1.3.5, 3.1.3.91), encoded by k141_11_56 or k141_29_213 or k141_29_30 or k141_50_93.
- ATP + Cytidine → ADP + CMP + H+ in the cytosol. ATP:cytidine 5'-phosphotransferase (EC 2.7.1.213, 2.7.1.48), encoded by k141_46_22 or k141_71_146.
- Cytidine + GTP → CMP + GDP + H+ in the cytosol. Cytidine kinase (GTP) (EC 2.7.1.213, 2.7.1.48), encoded by k141_46_22 or k141_71_146.
- DTMP + H2O → Phosphate + Thymidine in the periplasm. 5'-nucleotidase (dTMP) (EC 3.1.3.35, 3.1.3.5, 3.1.3.89), encoded by k141_29_212.
- DAMP + H2O → Deoxyadenosine + Phosphate in the periplasm. 5'-nucleotidase (dAMP) (EC 3.1.3.5, 3.1.3.89), encoded by k141_29_212.
- AMP + H2O → Adenosine + Phosphate in the cytosol. 5'-nucleotidase (AMP) (EC 3.1.3.5), encoded by k141_11_56 or k141_29_213 or k141_29_30 or k141_50_93.
- Adenosine + H2O + H+ → Inosine + Ammonium in the cytosol. Adenosine deaminase (EC 3.5.4.4), encoded by k141_29_111.
- Adenosine + ATP → ADP + AMP + H+ in the cytosol. Adenosine kinase (EC 2.7.1.20, 2.7.1.74), encoded by k141_46_43 or k141_89_150.
- DGMP + H2O → Deoxyguanosine + Phosphate in the periplasm. 5'-nucleotidase (dGMP) (EC 3.1.3.5, 3.1.3.89), encoded by k141_29_212.
- GTP + H2O → GDP + H+ + Phosphate in the cytosol. Nucleoside-triphosphatase (GTP) (EC 3.6.1.15, 3.6.1.5, 3.6.5.1, 3.6.5.2, 3.6.5.3, 3.6.5.4, 3.6.5.5, 3.6.5.6), encoded by k141_29_123 or k141_29_135 or k141_29_9 or k141_65_49 or k141_88_101 or (k141_45_50 and k141_65_49 and k141_65_64 and k141_74_355).
- GTP + H2O → GMP + H+ + Diphosphate in the cytosol. Nucleoside triphosphate pyrophosphorylase (gtp) (EC 3.6.1.-, 3.6.1.8, 3.6.1.9), encoded by k141_39_62 or k141_89_88 or (k141_6_159 and k141_6_160).
- ATP + H2O → AMP + H+ + Diphosphate in the cytosol. Nucleoside triphosphate pyrophosphorylase (atp) (EC 3.6.1.8, 3.6.1.9), encoded by k141_89_88.
- GTP + H2O → Guanosine + Inorganic triphosphate in the cytosol. Nucleoside triphosphate tripolyhydrolase, encoded by k141_88_150.
- H+ + Phosphoenolpyruvate + UDP → Pyruvate + UTP in the cytosol. Pyruvate kinase(2) (EC 2.7.1.40), encoded by k141_46_131.
- GDP + H+ + Phosphoenolpyruvate → GTP + Pyruvate in the cytosol. Pyruvate kinase(3) (EC 2.7.1.40), encoded by k141_46_131.
- ADP + Reduced thioredoxin → DADP + H2O + Oxidized thioredoxin in the cytosol. Ribonucleoside-diphosphate reductase (ADP) (EC 1.17.4.1), encoded by k141_29_106 or k141_6_159 or k141_74_336 or (k141_29_106 and k141_6_159) or (k141_39_161 and k141_6_159) or (k141_6_140 and k141_6_159) or (k141_6_159 and k141_6_160).
- ATP + DAMP ⇌ ADP + DADP in the cytosol. Deoxyadenylate kinase (EC 2.7.4.11, 2.7.4.13, 2.7.4.3), encoded by k141_89_150.
- ATP + DADP ⇌ ADP + DATP in the cytosol. Nucleoside-diphosphate kinase (ATP:dADP) (EC 2.7.4.6), encoded by k141_40_33 or k141_89_150.
- DATP + H2O + H+ → DITP(4-) + Ammonium in the cytosol. DATP amine hydrolysis (spontaneous), spontaneous (no gene).
- DITP(4-) + H2O → DIMP C10H12N4O7P + H+ + Diphosphate in the cytosol. Nucleoside triphosphate pyrophosphorylase (ditp) (EC 3.6.1.-, 3.6.1.66), encoded by k141_45_50 or k141_89_88.
- DIMP C10H12N4O7P + H2O → Deoxyinosine + Phosphate in the cytosol. 5'-nucleotidase (dIMP), no gene assigned.
- DATP + H2O → DAMP + H+ + Diphosphate in the cytosol. Nucleoside triphosphate pyrophosphorylase (datp) (EC 3.6.1.19, 3.6.1.9), encoded by k141_89_88.
- DAMP + H2O → Deoxyadenosine + Phosphate in the cytosol. 5'-nucleotidase (dAMP) (EC 3.1.3.5, 3.1.3.89), encoded by k141_11_56 or k141_29_212 or k141_29_30.
- Deoxyadenosine + H2O + H+ → Deoxyinosine + Ammonium in the cytosol. Deoxyadenosine deaminase (EC 3.5.4.4), encoded by k141_29_111.
- ADP + Glutaredoxin (reduced) → DADP + Glutaredoxin (oxidized) + H2O in the cytosol. Ribonucleoside-diphosphate reductase (ADP) (glutaredoxin), encoded by k141_6_159.
- GDP + Reduced thioredoxin → DGDP + H2O + Oxidized thioredoxin in the cytosol. Ribonucleoside-diphosphate reductase (GDP) (EC 1.17.4.1), encoded by k141_29_106 or k141_6_159 or k141_74_336 or (k141_29_106 and k141_6_159) or (k141_39_161 and k141_6_159) or (k141_6_140 and k141_6_159) or (k141_6_159 and k141_6_160).
- ATP + DGMP ⇌ ADP + DGDP in the cytosol. Deoxyguanylate kinase (dGMP:ATP) (EC 2.7.4.12, 2.7.4.13, 2.7.4.8), encoded by k141_74_220.
- ATP + DGDP ⇌ ADP + DGTP in the cytosol. Nucleoside-diphosphate kinase (ATP:dGDP) (EC 2.7.4.6), encoded by k141_40_33 or k141_89_150.
- DGTP + H2O → DGMP + H+ + Diphosphate in the cytosol. Nucleoside triphosphate pyrophosphorylase (dgtp) (EC 3.6.1.-, 3.6.1.19, 3.6.1.9), encoded by k141_39_62 or k141_89_88.
- DGMP + H2O → Deoxyguanosine + Phosphate in the cytosol. 5'-nucleotidase (dGMP) (EC 3.1.3.5, 3.1.3.89), encoded by k141_11_56 or k141_29_30 or k141_50_93.
- DGTP + H2O → Deoxyguanosine + Inorganic triphosphate in the cytosol. Nucleoside triphosphate tripolyhydrolase (EC 3.1.5.1), encoded by k141_88_150.
- GDP + Glutaredoxin (reduced) → DGDP + Glutaredoxin (oxidized) + H2O in the cytosol. Ribonucleoside-diphosphate reductase (GDP) (glutaredoxin), encoded by k141_6_159.
- Reduced thioredoxin + UDP → DUDP + H2O + Oxidized thioredoxin in the cytosol. Ribonucleoside-diphosphate reductase (UDP) (EC 1.17.4.1), encoded by k141_29_106 or k141_6_159 or k141_74_336 or (k141_29_106 and k141_6_159) or (k141_39_161 and k141_6_159) or (k141_6_140 and k141_6_159) or (k141_6_159 and k141_6_160).
- Glutaredoxin (reduced) + UDP → DUDP + Glutaredoxin (oxidized) + H2O in the cytosol. Ribonucleoside-diphosphate reductase (UDP) (glutaredoxin), encoded by k141_6_159.
- ATP + Reduced thioredoxin → DATP + H2O + Oxidized thioredoxin in the cytosol. Ribonucleoside triphosphate reductase  ATP (EC 1.17.4.2), encoded by k141_29_106 or k141_74_203.
- ATP + Flavodoxin (reduced) - obsolete → DATP + Flavodoxin (oxidized) - obsolete + H2O in the cytosol. Ribonucleoside-triphosphate reductase (ATP) (flavodoxin), encoded by (k141_23_333 and k141_74_203) or (k141_6_136 and k141_74_203) or (k141_23_333 and k141_74_203 and k141_74_204) or (k141_6_136 and k141_74_203 and k141_74_204).
- GTP + Reduced thioredoxin → DGTP + H2O + Oxidized thioredoxin in the cytosol. Ribonucleoside triphosphate reductase  GTP (EC 1.17.4.2), encoded by k141_29_106 or k141_74_203.
- Flavodoxin (reduced) - obsolete + GTP → DGTP + Flavodoxin (oxidized) - obsolete + H2O in the cytosol. Ribonucleoside-triphosphate reductase (GTP) (flavodoxin), encoded by (k141_23_333 and k141_74_203) or (k141_6_136 and k141_74_203) or (k141_23_333 and k141_74_203 and k141_74_204) or (k141_6_136 and k141_74_203 and k141_74_204).

Genes: k141_11_56, k141_29_111, k141_89_150, k141_46_43, k141_39_62, k141_25_23, k141_29_266, k141_79_11, k141_89_149, k141_87_22, k141_6_78, k141_74_318, k141_46_22, k141_71_146, k141_74_257, k141_89_51, k141_89_11, k141_74_220, k141_15_58, k141_29_193, k141_38_10, k141_6_128, k141_72_100, k141_89_53, k141_29_149, k141_72_103, k141_74_4, k141_88_151, k141_89_88, k141_29_36, k141_6_87, k141_23_337, k141_65_11, k141_40_33, k141_74_221, k141_29_213, k141_29_30, k141_50_93, k141_29_212, k141_29_123, k141_29_135, k141_29_9, k141_65_49, k141_88_101, k141_45_50, k141_65_64, k141_74_355, k141_6_159, k141_6_160, k141_71_60, k141_88_150, k141_76_12, k141_46_131, k141_29_106, k141_74_336, k141_39_161, k141_6_140, k141_74_203, k141_23_333, k141_6_136, k141_74_204, k141_74_245, k141_29_120, k141_46_98